Cardiolipin Biosynthesis CL(15:0/18:0/20:0/20:1(11Z)) (SMP0097984, PW099007)

Organism: Drosophila melanogaster
Category: Metabolite Pathway / Metabolic

Description
Cardiolipin (CL) is an important component of the inner mitochondrial membrane where it constitutes about 20% of the total lipid composition. It is essential for the optimal function of numerous enzymes that are involved in mitochondrial energy metabolism (Wikipedia). Cardiolipin biosynthesis occurs mainly in the mitochondria, but there also exists an alternative synthesis route for CDP-diacylglycerol that takes place in the endoplasmic reticulum. This second route may supplement this pathway. All membrane-localized enzymes are coloured dark green in the image. First, dihydroxyacetone phosphate (or glycerone phosphate) from glycolysis is used by the cytosolic enzyme glycerol-3-phosphate dehydrogenase [NAD(+)] to synthesize sn-glycerol 3-phosphate. Second, the mitochondrial outer membrane enzyme glycerol-3-phosphate acyltransferase esterifies an acyl-group to the sn-1 position of sn-glycerol 3-phosphate to form 1-acyl-sn-glycerol 3-phosphate (lysophosphatidic acid or LPA). Third, the enzyme 1-acyl-sn-glycerol-3-phosphate acyltransferase converts LPA into phosphatidic acid (PA or 1,2-diacyl-sn-glycerol 3-phosphate) by esterifying an acyl-group to the sn-2 position of the glycerol backbone. PA is then transferred to the inner mitochondrial membrane to continue cardiolipin synthesis. Fourth, magnesium-dependent phosphatidate cytidylyltransferase catalyzes the conversion of PA into CDP-diacylglycerol. Fifth, CDP-diacylglycerol--glycerol-3-phosphate 3-phosphatidyltransferase synthesizes phosphatidylglycerophosphate (PGP). Sixth, phosphatidylglycerophosphatase and protein-tyrosine phosphatase dephosphorylates PGP to form phosphatidylglycerol (PG). Last, cardiolipin synthase catalyzes the synthesis of cardiolipin by transferring a phosphatidyl group from a second CDP-diacylglycerol to PG. It requires a divalent metal cation cofactor.

Steps
1. NADH + Dihydroxyacetone phosphate + Hydrogen Ion => NAD + Glycerol 3-phosphate; catalysed by Glycerol-3-phosphate dehydrogenase [NAD(+)], cytoplasmic (Gpdh)
2. Pentadecanoyl-CoA + Glycerol 3-phosphate => Coenzyme A + LPA(15:0/0:0); catalysed by BcDNA.GH07066 (mino)
3. Stearoyl-CoA + LPA(15:0/0:0) => PA(15:0/18:0) + Coenzyme A; catalysed by 1-acyl-sn-glycerol-3-phosphate acyltransferase (Agpat1)
4. Transport: PA(15:0/18:0) [Mitochondrial Outer Membrane] => PA(15:0/18:0) [Mitochondrial Inner Membrane]
5. PA(15:0/18:0) + Cytidine triphosphate => CDP-DG(15:0/18:0) + Pyrophosphate; catalysed by Phosphatidate cytidylyltransferase (CdsA-RA); EC 2.7.7.41
6. CDP-DG(15:0/18:0) + Glycerol 3-phosphate => Cytidine monophosphate + PGP(15:0/18:0); catalysed by CDP-diacylglycerol--glycerol-3-phosphate 3-phosphatidyltransferase (PL D); EC 2.7.8.5
7. Water + PGP(15:0/18:0) => PG(15:0/18:0) + Phosphate; catalysed by Phosphatidylglycerophosphatase and protein-tyrosine phosphatase 1 (PTPMT1)
8. CDP-DG(20:0/20:1(11Z)) + PG(15:0/18:0) => Cytidine monophosphate + CL(15:0/18:0/20:0/20:1(11Z)); catalysed by Probable cardiolipin synthase (CMP-forming) (CLS)

Linked pathways
Glycolysis via Dihydroxyacetone phosphate

Proteins
Phosphatidate cytidylyltransferase (CdsA-RA, B6IDT4); BcDNA.GH07066 (mino, Q9Y137); 1-acyl-sn-glycerol-3-phosphate acyltransferase (Agpat1, Q9VYJ4); Glycerol-3-phosphate dehydrogenase [NAD(+)], cytoplasmic (Gpdh, Q9VML0); CDP-diacylglycerol--glycerol-3-phosphate 3-phosphatidyltransferase (PL D, Q9VE36); Phosphatidylglycerophosphatase and protein-tyrosine phosphatase 1 (PTPMT1, Q9VCI6); Probable cardiolipin synthase (CMP-forming) (CLS, Q9VBN4)

Metabolites
CDP-DG(15:0/18:0); CDP-DG(20:0/20:1(11Z)); CL(15:0/18:0/20:0/20:1(11Z)); Coenzyme A; Cytidine monophosphate; Cytidine triphosphate; Dihydroxyacetone phosphate; Glycerol 3-phosphate; Hydrogen Ion; LPA(15:0/0:0); NAD; NADH; PA(15:0/18:0); PG(15:0/18:0); PGP(15:0/18:0); Pentadecanoyl-CoA; Phosphate; Pyrophosphate; Stearoyl-CoA; Water

References
PMID 21676256, PMID 22409430, PMID 21985965, PMID 10731132, PMID 12537568, PMID 12537572